One subsystem of HOT1A3_DRAM_gapfill_model_SEED_model (wosnat/HOT1A3-model), a genome-scale metabolic model of an organism or community that the file does not name: 3 reactions and 2 genes.
The model file names no subsystems; reactions are grouped by the subsystem or pathway that their identifiers have in BiGG, VMH, KEGG or MetaCyc, so a group may be only a fragment of its pathway.

1. rxn07807, EC 1.-.-.-
   2 NADH + 2 H+ + Trinitrotoluene <-> H2O + 2 NAD + 4-Hydroxylamino-2,6-dinitrotoluene  (cytosol_0)
   Genes: ACZ81_RS15435 or ACZ81_RS05795

2. rxn07804, EC 1.-.-.-
   2 NADPH + 2 H+ + Trinitrotoluene <-> H2O + 2 NADP + 4-Hydroxylamino-2,6-dinitrotoluene  (cytosol_0)
   Genes: ACZ81_RS05795 or ACZ81_RS15435

3. rxn07832, EC 1.-.-.-
   2 NADH + 2 H+ + Trinitrotoluene <-> H2O + 2 NAD + 2-Hydroxylamino-4,6-dinitrotoluene  (cytosol_0)
   Genes: ACZ81_RS05795 or ACZ81_RS15435

Genes: ACZ81_RS15435, ACZ81_RS05795

Subsystem: Nitrotoluene degradation